Cardiolipin Biosynthesis CL(i-13:0/a-21:0/a-25:0/i-16:0)[rac] (SMP0424824)

Organism: Mus musculus
Category: Metabolite Pathway / Metabolic

Description
Cardiolipin (CL) is an important component of the inner mitochondrial membrane where it constitutes about 20% of the total lipid composition. It is essential for the optimal function of numerous enzymes that are involved in mitochondrial energy metabolism (Wikipedia). Cardiolipin biosynthesis occurs mainly in the mitochondria, but there also exists an alternative synthesis route for CDP-diacylglycerol that takes place in the endoplasmic reticulum. This second route may supplement this pathway. All membrane-localized enzymes are coloured dark green in the image. First, dihydroxyacetone phosphate (or glycerone phosphate) from glycolysis is used by the cytosolic enzyme glycerol-3-phosphate dehydrogenase [NAD(+)] to synthesize sn-glycerol 3-phosphate. Second, the mitochondrial outer membrane enzyme glycerol-3-phosphate acyltransferase esterifies an acyl-group to the sn-1 position of sn-glycerol 3-phosphate to form 1-acyl-sn-glycerol 3-phosphate (lysophosphatidic acid or LPA). Third, the enzyme 1-acyl-sn-glycerol-3-phosphate acyltransferase converts LPA into phosphatidic acid (PA or 1,2-diacyl-sn-glycerol 3-phosphate) by esterifying an acyl-group to the sn-2 position of the glycerol backbone. PA is then transferred to the inner mitochondrial membrane to continue cardiolipin synthesis. Fourth, magnesium-dependent phosphatidate cytidylyltransferase catalyzes the conversion of PA into CDP-diacylglycerol. Fifth, CDP-diacylglycerol--glycerol-3-phosphate 3-phosphatidyltransferase synthesizes phosphatidylglycerophosphate (PGP). Sixth, phosphatidylglycerophosphatase and protein-tyrosine phosphatase dephosphorylates PGP to form phosphatidylglycerol (PG). Last, cardiolipin synthase catalyzes the synthesis of cardiolipin by transferring a phosphatidyl group from a second CDP-diacylglycerol to PG. It requires a divalent metal cation cofactor.

Reactions among these elements
1. Dihydroxyacetone phosphate + NADH => Glycerol 3-phosphate + NAD; catalyst: Glycerol-3-phosphate dehydrogenase [NAD(+)], cytoplasmic (Gpd1)
2. Isotridecanoyl-CoA + Glycerol 3-phosphate => Coenzyme A + LysoPA(i-13:0/0:0); catalyst: Glycerol-3-phosphate acyltransferase
3. LysoPA(i-13:0/0:0) + Anteisoheneicosanoyl-CoA => PA(i-13:0/a-21:0) + Coenzyme A; catalyst: 1-Acyl-sn-glycerol-3-phosphate acyltransferase epsilon
4. Cytidine triphosphate + PA(i-13:0/a-21:0) => Pyrophosphate + CDP-DG(i-13:0/a-21:0); catalyst: Phosphatidate cytidylyltransferase 2
5. CDP-DG(i-13:0/a-21:0) + Glycerol 3-phosphate => PGP(i-13:0/a-21:0) + Cytidine monophosphate; catalyst: CDP-diacylglycerol--glycerol-3-phosphate 3-phosphatidyltransferase, mitochondrial

Proteins
Glycerol-3-phosphate dehydrogenase [NAD(+)], cytoplasmic (Gpd1, P13707); Glycerol-3-phosphate dehydrogenase [NAD(+)], cytoplasmic (Gpd1, Q5DTS5); 1-Acyl-sn-glycerol-3-phosphate acyltransferase epsilon (Agpat5, Q9D1E8); 1-acyl-sn-glycerol-3-phosphate acyltransferase epsilon (Agpat5, Q8CGN6); Phosphatidate cytidylyltransferase 2 (Cds2, Q99L43); Phosphatidate cytidylyltransferase 2 (Cds2, Q6NSU1); CDP-diacylglycerol--glycerol-3-phosphate 3-phosphatidyltransferase, mitochondrial (Pgs1, Q8BHF7); CDP-diacylglycerol--glycerol-3-phosphate 3-phosphatidyltransferase, mitochondrial (Pgs1, Q8R4R7); Phosphatidylglycerophosphatase and protein-tyrosine phosphatase 1 (Ptpmt1, Q66GT5); Phosphatidylglycerophosphatase and protein-tyrosine phosphatase 1 (Ptpmt1, Q9D622); Glycerol-3-phosphate acyltransferase; Cardiolipin synthase

Genes in the diagram
Gpam, Crls1

Metabolites
Anteisoheneicosanoyl-CoA; CDP-DG(a-25:0/i-16:0); CDP-DG(i-13:0/a-21:0); Coenzyme A; Cytidine monophosphate; Cytidine triphosphate; Dihydroxyacetone phosphate; Glycerol 3-phosphate; Hydrogen Ion; Isotridecanoyl-CoA; LysoPA(i-13:0/0:0); NAD; NADH; PA(i-13:0/a-21:0); PG(16:0/16:0); PGP(i-13:0/a-21:0); Phosphate; Pyrophosphate; Water

References
PMID 3027100, PMID 3755721, PMID 3015943, PMID 1721057, PMID 16682971, PMID 16141072